RNA polymerase - Campylobacter fetus subsp. fetus 04/554
KEGG pathway cft03020
Organism: Campylobacter fetus subsp. fetus 04/554 (Prokaryotes > Bacteria > Campylobacterota > Campylobacter)
Derived from the reference map by orthology, which does not show that the pathway is active here.
Class: Genetic Information Processing > Transcription

Genes:
- rpoB (CFF04554_1333): DNA-directed RNA polymerase, beta subunit [K03043; EC 2.7.7.6]
- rpoC (CFF04554_1332): DNA-directed RNA polymerase, beta' subunit [K03046; EC 2.7.7.6]
- rpoA (CFF04554_0059): DNA-directed RNA polymerase, alpha subunit [K03040; EC 2.7.7.6]
- rpoZ (CFF04554_1241): DNA-directed RNA polymerase, omega subunit [K03060; EC 2.7.7.6]
